One subsystem of Path2Models BMID000000142345, a genome-scale metabolic model of Helicobacter cinaedi (strain PAGU611): 1 reaction and 2 genes.
The model assigns no subsystems; reactions are grouped by the KEGG pathway of their KEGG reaction, so a group may be only a fragment of its pathway. Arrows are two-way because the pipeline did not curate directions.

reaction | equation | compartment | EC | gene rule | PMID
dTDPglucose 4,6-hydro-lyase | H2O + dTDP-4-dehydro-6-deoxy-alpha-D-glucose ⇌ dTDP-alpha-D-glucose | intracellular | 4.2.1.46 | HCN_RS01540 or rfbB | -

Subsystem: Biosynthesis of vancomycin group antibiotics